One subsystem of ModelinRefCondition_pre5 (SystemsBioinformatics/cbmpy), a genome-scale metabolic model of an organism or community that the file does not name: 67 reactions.
The model file names no subsystems; reactions are grouped by the subsystem or pathway that their identifiers have in BiGG, VMH, KEGG or MetaCyc, so a group may be only a fragment of its pathway.

reaction | equation | compartment | EC | gene rule | PMID
thiamine kinase | ATP + Thiamin -> ADP + H+ + Thiamin monophosphate | cytosol | 2.7.1.89 | - | -
4-amino-4-deoxychorismate synthase | L-Glutamine + chorismate -> L-Glutamate + 4-amino-4-deoxychorismate | cytosol | 2.6.1.85 | - | -
4-aminobenzoate synthase | 4-amino-4-deoxychorismate -> H+ + Pyruvate + 4-Aminobenzoate | cytosol | 4.1.3.38 | - | -
1-deoxy-D-xylulose 5-phosphate synthase | H+ + Pyruvate + Glyceraldehyde 3-phosphate -> CO2 + 1-deoxy-D-xylulose 5-phosphate | cytosol | 2.2.1.7 | - | -
thiazole phosphate synthesis | ATP + L-Cysteine + 1-deoxy-D-xylulose 5-phosphate + L-Tyrosine -> H+ + CO2 + H2O + Diphosphate + AMP + L-Alanine + 4-Hydroxy-benzyl alcohol + 4-Methyl-5-(2-phosphoethyl)-thiazole | cytosol | - | - | -
thiamine-phosphate diphosphorylase | H+ + 4-Methyl-5-(2-phosphoethyl)-thiazole + 2-Methyl-4-amino-5-hydroxymethylpyrimidine diphosphate -> Diphosphate + Thiamin monophosphate | cytosol | 2.5.1.3 | - | -
8-amino-7-oxononanoate synthase | H+ + L-Alanine + Pimeloyl-CoA <-> CO2 + CoA + 8-Amino-7-oxononanoate | cytosol | 2.3.1.47 | - | -
Pyridoxine 5'-phosphate synthase | NAD+ + 1-deoxy-D-xylulose 5-phosphate + O-Phospho-4-hydroxy-L-threonine -> H+ + NADH + CO2 + 2 H2O + Phosphate + Pyridoxine 5'-phosphate | cytosol | - | - | -
1-deoxy-D-xylulose reductoisomerase | H+ + NADPH + 1-deoxy-D-xylulose 5-phosphate -> NADP+ + 2-C-methyl-D-erythritol 4-phosphate | cytosol | 1.1.1.267 | - | -
2-C-methyl-D-erythritol 4-phosphate cytidylyltransferase | H+ + CTP + 2-C-methyl-D-erythritol 4-phosphate -> Diphosphate + 4-(cytidine 5'-diphospho)-2-C-methyl-D-erythritol | cytosol | 2.7.7.60 | - | -
4-(cytidine 5'-diphospho)-2-C-methyl-D-erythritol kinase | ATP + 4-(cytidine 5'-diphospho)-2-C-methyl-D-erythritol -> ADP + H+ + 2-phospho-4-(cytidine 5'-diphospho)-2-C-methyl-D-erythritol | cytosol | 2.7.1.148 | - | -
2-C-methyl-D-erythritol 2,4-cyclodiphosphate synthase | 2-phospho-4-(cytidine 5'-diphospho)-2-C-methyl-D-erythritol -> CMP + 2-C-methyl-D-erythritol 2,4-cyclodiphosphate | cytosol | 4.6.1.12 | - | -
Glutamyl-tRNA synthetase | ATP + L-Glutamate + tRNA (Glu) -> Diphosphate + AMP + L-Glutamyl-tRNA(Glu) | cytosol | 6.1.1, 6.1.1.17, 6.1.1.24 | - | -
glutamyl-tRNA reductase | H+ + NADPH + L-Glutamyl-tRNA(Glu) -> NADP+ + L-Glutamate 1-semialdehyde + tRNA (Glu) | cytosol | 1.2.1.70 | - | -
gamma-glutamylcysteine synthetase | ATP + L-Glutamate + L-Cysteine -> ADP + H+ + Phosphate + gamma-L-Glutamyl-L-cysteine | cytosol | 6.3.2.2 | - | -
glutathione synthetase | ATP + Glycine + gamma-L-Glutamyl-L-cysteine -> ADP + H+ + Phosphate + Reduced glutathione | cytosol | 6.3.2.3 | - | -
dihydrofolate synthase | ATP + L-Glutamate + Dihydropteroate -> ADP + H+ + Phosphate + 7,8-Dihydrofolate | cytosol | 6.3.2.12, 6.3.2.17 | - | -
dihydrofolate reductase | H+ + NADPH + 7,8-Dihydrofolate <-> NADP+ + 5,6,7,8-Tetrahydrofolate | cytosol | 1.5.1.3 | - | -
aspartate 1-decarboxylase | H+ + L-Aspartate -> CO2 + beta-Alanine | cytosol | 4.1.1.11, 4.1.1.15 | - | -
pantothenate synthase | ATP + beta-Alanine + (R)-Pantoate -> H+ + Diphosphate + AMP + (R)-Pantothenate | cytosol | 6.3.2.1 | - | -
pantothenate kinase | ATP + (R)-Pantothenate -> ADP + H+ + D-4'-Phosphopantothenate | cytosol | 2.7.1.33 | - | -
dephospho-CoA kinase | ATP + Dephospho-CoA -> ADP + H+ + CoA | cytosol | 2.7.1.24 | - | -
isochorismate synthase | chorismate <-> Isochorismate | cytosol | 5.4.4.2 | - | -
2-succinyl-6-hydroxy-2,4-cyclohexadiene 1-carboxylate synthase | Isochorismate + Succinate semialdehyde-thiamin diphosphate anion -> Pyruvate + Thiamine diphosphate + 2-Succinyl-6-hydroxy-2,4-cyclohexadiene-1-carboxylate | cytosol | - | - | -
O-succinylbenzoate-CoA synthase | 2-Succinyl-6-hydroxy-2,4-cyclohexadiene-1-carboxylate -> H2O + o-Succinylbenzoate | cytosol | 4.2.1.113 | - | -
o-succinylbenzoate-CoA ligase | ATP + CoA + o-Succinylbenzoate -> Diphosphate + AMP + O-Succinylbenzoyl-CoA | cytosol | 6.2.1.26 | - | -
naphthoate synthase | O-Succinylbenzoyl-CoA -> CoA + 1,4-Dihydroxy-2-naphthoate | cytosol | 4.1.3.36 | - | -
2-oxoglutarate decarboxylase | H+ + 2-Oxoglutarate + Thiamine diphosphate -> CO2 + Succinate semialdehyde-thiamin diphosphate anion | cytosol | 4.1.1.71 | - | -
nicotinamide-nucleotide adenylyltransferase | ATP + H+ + NMN -> NAD+ + Diphosphate | cytosol | 2.7.7.1, 2.7.7.18 | - | -
Biotin synthase | S-Adenosyl-L-methionine + Dethiobiotin + Sulfur -> H+ + Biotin + 5'-Deoxyadenosine + L-Methionine | cytosol | 2.8.1.6 | - | -
isopentenyl-diphosphate D-isomerase | Isopentenyl diphosphate <-> Dimethylallyl diphosphate | cytosol | 5.3.3.2 | - | -
dimethylallyltranstransferase | Dimethylallyl diphosphate + Isopentenyl diphosphate -> Diphosphate + Geranyl diphosphate | cytosol | 2.5.1.1 | - | -
geranyltranstransferase | Isopentenyl diphosphate + Geranyl diphosphate -> Diphosphate + Farnesyl diphosphate | cytosol | 2.5.1.10 | - | -
Heme O synthase | H2O + Protoheme + Farnesyl diphosphate -> Diphosphate + Heme O | cytosol | 2.5.1.- | - | -
Heme A synthase | H2O + Heme O -> 4 H+ + Heme A | cytosol | 1.3 | - | -
Adenosyl cobinamide phosphate guanyltransferase | H+ + Adenosyl cobinamide phosphate + GTP -> Adenosine-GDP-cobinamide + Diphosphate | cytosol | 2.7.7.62 | - | -
Adenosylcobalamin 5'-phosphate synthase | Adenosine-GDP-cobinamide + N1-(alpha-D-ribosyl)-5,6-dimethylbenzimidazole -> H+ + Adenosylcobalamin + GMP | cytosol | 2.7.8.26 | - | -
NAD nucleosidase | NAD+ + H2O -> H+ + ADPribose + Nicotinamide | cytosol | 3.2.2.5, 3.2.2.6, 3.5.1.- | - | -
L-aspartate oxidase | O2 + L-Aspartate -> H+ + Hydrogen peroxide + Iminoaspartate | cytosol | 1.4.3.16 | - | -
quinolinate synthase | Iminoaspartate + Dihydroxyacetone phosphate -> 2 H2O + Phosphate + Quinolinate | cytosol | 2.5.1.72 | - | -
nicotinate-nucleotide diphosphorylase (carboxylating) | 2 H+ + 5-Phospho-alpha-D-ribose 1-diphosphate + Quinolinate -> CO2 + Diphosphate + Nicotinate D-ribonucleotide | cytosol | 2.4.2.19 | - | -
5-amino-6-(5-phosphoribosylamino)uracil reductase | H+ + NADPH + 5-Amino-6-(5'-phosphoribosylamino)uracil -> NADP+ + 5-Amino-6-(5'-phosphoribitylamino)uracil | cytosol | 1.1.1.193 | - | -
pyrimidine phosphatase | H2O + 5-Amino-6-(5'-phosphoribitylamino)uracil -> Phosphate + 4-(1-D-Ribitylamino)-5-aminouracil | cytosol | 3.1.3.-, 3.1.3.104 | - | -
riboflavin synthase | 3,4-dihydroxy-2-butanone 4-phosphate + 4-(1-D-Ribitylamino)-5-aminouracil -> 2 H2O + Phosphate + 6,7-Dimethyl-8-(1-D-ribityl)lumazine | cytosol | 2.5.1.78, 2.5.1.9 | - | -
riboflavin synthase(b) | 2 6,7-Dimethyl-8-(1-D-ribityl)lumazine -> Riboflavin + 4-(1-D-Ribitylamino)-5-aminouracil | cytosol | 2.5.1.9 | - | -
riboflavin kinase | ATP + Riboflavin -> ADP + H+ + FMN | cytosol | 2.7.1.26 | - | -
FMN adenylyltransferase | ATP + H+ + FMN -> Diphosphate + FAD | cytosol | 2.7.7.2 | - | -
3,4-Dihydroxy-2-butanone-4-phosphate synthase | D-Ribulose 5-phosphate -> H+ + 3,4-dihydroxy-2-butanone 4-phosphate + Formate | cytosol | 4.1.99.12 | - | -
phosphopantothenoylcysteine decarboxylase | H+ + N-((R)-4-Phosphopantothenoyl)-L-cysteine -> CO2 + Pantetheine 4'-phosphate | cytosol | 4.1.1.36 | - | -
3-methyl-2-oxobutanoate hydroxymethyltransferase | H2O + 3-Methyl-2-oxobutanoate + 5,10-Methylenetetrahydrofolate -> 5,6,7,8-Tetrahydrofolate + 2-Dehydropantoate | cytosol | 2.1.2.11 | - | -
2-dehydropantoate 2-reductase | H+ + NADPH + 2-Dehydropantoate -> NADP+ + (R)-Pantoate | cytosol | 1.1.1.169 | - | -
porphobilinogen synthase | 2 5-Amino-4-oxopentanoate -> H+ + 2 H2O + Porphobilinogen | cytosol | 4.2.1.24 | - | -
hydroxymethylbilane synthase | H2O + 4 Porphobilinogen -> 4 Ammonium + Hydroxymethylbilane | cytosol | 2.5.1.61, 4.3.1.8 | - | -
uroporphyrinogen-III synthase | Hydroxymethylbilane -> H2O + Uroporphyrinogen III | cytosol | 4.2.1.75 | - | -
uroporphyrinogen methyltransferase | 2 S-Adenosyl-L-methionine + Uroporphyrinogen III -> H+ + 2 S-Adenosyl-L-homocysteine + dihydrosirohydrochlorin | cytosol | 2.1.1.107 | - | -
uroporphyrinogen decarboxylase (uroporphyrinogen III) | 4 H+ + Uroporphyrinogen III -> 4 CO2 + Coproporphyrinogen III | cytosol | 4.1.1.37 | - | -
coproporphyrinogen oxidase (O2 required) | 2 H+ + O2 + Coproporphyrinogen III -> 2 CO2 + 2 H2O + Protoporphyrinogen IX | cytosol | 1.3.3.3 | - | -
protoporphyrinogen oxidase (aerobic) | 1.5 O2 + Protoporphyrinogen IX -> 3 H2O + Protoporphyrin | cytosol | 1.3.3.4 | - | -
Ferrochelatase | Fe2+ + Protoporphyrin -> 2 H+ + Protoheme | cytosol | 4.99.1.1 | - | -
Oxygen Independent coproporphyrinogen-III oxidase | 2 S-Adenosyl-L-methionine + Coproporphyrinogen III -> 2 CO2 + 2 5'-Deoxyadenosine + 2 L-Methionine + Protoporphyrinogen IX | cytosol | 1.3.98.3, 1.3.99.22 | - | -
pyridoxamine 5'-phosphate oxidase | O2 + H2O + Pyridoxamine 5'-phosphate -> Ammonium + Hydrogen peroxide + Pyridoxal 5'-phosphate | cytosol | 1.4.3.5 | - | -
Octaprenyl-hydroxybenzoate decarboxylase | H+ + 3-Octaprenyl-4-hydroxybenzoate -> CO2 + 2-Octaprenylphenol | cytosol | 4.1.1.98 | - | -
NAD kinase | ATP + NAD+ -> ADP + H+ + NADP+ | cytosol | 2.7.1.23 | - | -
adenosylcobyric acid synthase (glutamine-hydrolysing) | 4 ATP + 4 H2O + Adenosyl cobyrinate diamide + 4 L-Glutamine -> 4 ADP + 4 H+ + 4 Phosphate + 4 L-Glutamate + Adenosyl cobyrinate hexaamide, Adenosylcobyric acid | cytosol | 6.3.5.10 | - | -
GTP cyclohydrolase I | H2O + GTP -> H+ + Formate + 2-Amino-4-hydroxy-6-(erythro-1,2,3-trihydroxypropyl)dihydropteridine triphosphate | cytosol | 3.5.4.16 | - | -
Dihydroneopterin triphosphate pyrophosphatase | H2O + 2-Amino-4-hydroxy-6-(erythro-1,2,3-trihydroxypropyl)dihydropteridine triphosphate -> H+ + Diphosphate + Dihydroneopterin monophosphate | cytosol | 3.6.1.67 | - | -
Dihydroneopterin monophosphate dephosphorylase | H2O + Dihydroneopterin monophosphate -> Phosphate + Dihydroneopterin | cytosol | 3.6.1, 3.6.1.- | - | -

Subsystem: Cofactor and Prosthetic Group Biosynthesis